metaCyc (sthiele/pyasp): L-selenocysteine biosynthesis II (archaea and eukaryotes)
Organism: an organism or community that the file does not name
3 reactions.
The model file names no subsystems; reactions are grouped by the subsystem or pathway that their identifiers have in BiGG, VMH, KEGG or MetaCyc, so a group may be only a fragment of its pathway.

- tRNAsec: + L-serine: C3H7NO3 + ATP: C10H13N5O13P3 ⇌ L-seryl-tRNAsec: C3H7NO2tRNAsec + diphosphate: HO7P2 + AMP: C10H12N5O7P in the CCO-CYTOSOL. RXN0-2161, no gene assigned.
- L-seryl-tRNAsec: C3H7NO2tRNAsec + ATP: C10H13N5O13P3 ⇌ O-phospho-L-seryl-tRNASec: + ADP: C10H12N5O10P2 in the CCO-CYTOSOL. ATP:L-seryl-tRNASec O-phosphotransferase, no gene assigned.
- O-phospho-L-seryl-tRNASec: + selenophosphate: HO3PSe ⇌ L-selenocysteinyl-tRNAsec: C3H6NOtRNAsecSe + H2O: H2O + diphosphate: HO7P2 in the CCO-CYTOSOL. MMPSepSecS, no gene assigned.